A KEGG organism pathway
Organism: Kocuria rosea (Prokaryotes > Bacteria > Actinomycetota > Kocuria) (part 2 of 2)
Derived from the reference map by orthology, which does not show that the pathway is active here.

Further reactions:
* Pyruvate <=> Acetyl-CoA. Pyruvate + CoA + NAD+ <=> Acetyl-CoA + CO2 + NADH + H+ (R00209, EC 1.2.1.104). Catalysed by pyruvate dehydrogenase E1 component: aceE (EQG70_07785), aceE (EQG70_15670); dihydrolipoyl dehydrogenase: lpdA; pyruvate dehydrogenase E2 component (dihydrolipoyllysine-residue acetyltransferase): sucB (EQG70_11095).
* Oxaloacetate <=> Phosphoenolpyruvate. GTP + Oxaloacetate <=> GDP + Phosphoenolpyruvate + CO2 (R00431, EC 4.1.1.32). Catalysed by phosphoenolpyruvate carboxykinase (GTP): EQG70_03945.
* Oxaloacetate <=> Phosphoenolpyruvate. ITP + Oxaloacetate <=> IDP + Phosphoenolpyruvate + CO2 (R00726, EC 4.1.1.32). Catalysed by phosphoenolpyruvate carboxykinase (GTP): EQG70_03945.
* Sinapyl alcohol <=> Syringyl lignin (R03919, EC 1.11.1.21). Catalysed by catalase-peroxidase: katG (EQG70_08145).
* L-Tyrosine <=> 3-(4-Hydroxyphenyl)pyruvate. L-Tyrosine + 2-Oxoglutarate <=> 3-(4-Hydroxyphenyl)pyruvate + L-Glutamate (R00734, EC 2.6.1.1, 2.6.1.9). Catalysed by aspartate aminotransferase: EQG70_05665; histidinol-phosphate aminotransferase: EQG70_04265, EQG70_11715.
* Coniferyl alcohol <=> Guaiacyl lignin (R02596, EC 1.11.1.21). Catalysed by catalase-peroxidase: katG.
* 4-Coumaryl alcohol <=> p-Hydroxyphenyl lignin (R04007, EC 1.11.1.21). Catalysed by catalase-peroxidase: katG.
* Isopentenyl diphosphate + Geranyl diphosphate <=> 2-cis,6-trans-Farnesyl diphosphate. Geranyl diphosphate + Isopentenyl diphosphate <=> 2-cis,6-trans-Farnesyl diphosphate + Diphosphate (R08528, EC 2.5.1.68). Catalysed by short-chain Z-isoprenyl diphosphate synthase: EQG70_13045.
* Dimethylallyl diphosphate <=> tRNA containing 6-isopentenyladenosine. Dimethylallyl diphosphate + tRNA adenine <=> Diphosphate + tRNA containing 6-isopentenyladenosine (R01122, EC 2.5.1.75). Catalysed by tRNA dimethylallyltransferase: miaA (EQG70_11750).
* Dimethylallyl diphosphate <=> 1-Hydroxy-2-methyl-2-butenyl 4-diphosphate. Dimethylallyl diphosphate + 2 Oxidized ferredoxin + H2O <=> 1-Hydroxy-2-methyl-2-butenyl 4-diphosphate + 2 Reduced ferredoxin + 2 H+ (R08210, EC 1.17.7.4). Catalysed by 4-hydroxy-3-methylbut-2-en-1-yl diphosphate reductase: EQG70_06275.
* Menaquinone <=> Menaquinol. Menaquinone + H+ + NADH <=> Menaquinol + NAD+ (R02964, EC 1.6.5.2). Catalysed by NAD(P)H dehydrogenase (quinone): EQG70_10565.
* Phylloquinol <=> Phylloquinone. Phylloquinone + NADH + H+ <=> Phylloquinol + NAD+ (R03816, EC 1.6.5.2). Catalysed by NAD(P)H dehydrogenase (quinone): EQG70_10565.
* L-Valine <=> 3-Methyl-2-oxobutanoic acid. L-Valine + Pyruvate <=> 3-Methyl-2-oxobutanoic acid + L-Alanine (R01215, EC 2.6.1.66). Catalysed by alanine-synthesizing transaminase: EQG70_06250.
* 2-Oxoglutarate <=> Succinyl-CoA. 2-Oxoglutarate + CoA + NAD+ <=> Succinyl-CoA + CO2 + NADH + H+ (R08549, EC 1.2.1.105). Catalysed by dihydrolipoyl dehydrogenase: lpdA; multifunctional 2-oxoglutarate metabolism enzyme: EQG70_06975.
* L-Glutamate <=> 2-Oxoglutarate. 2 L-Glutamate + NADP+ <=> L-Glutamine + 2-Oxoglutarate + NADPH + H+ (R00114, EC 1.4.1.13). Catalysed by glutamate synthase (NADPH) large chain: EQG70_10755; glutamate synthase (NADPH) small chain: EQG70_10750.
* L-Glutamate <=> L-Glutamyl 5-phosphate. ATP + L-Glutamate <=> ADP + L-Glutamyl 5-phosphate (R00239, EC 2.7.2.11). Catalysed by glutamate 5-kinase: EQG70_08045.
* L-Glutamate <=> N-Acetyl-L-glutamate. Acetyl-CoA + L-Glutamate <=> CoA + N-Acetyl-L-glutamate (R00259, EC 2.3.1.1). Catalysed by amino-acid N-acetyltransferase: EQG70_14285; glutamate N-acetyltransferase / amino-acid N-acetyltransferase: argJ (EQG70_11620).
* N-Acetyl-L-glutamate <=> N-Acetyl-L-glutamate 5-phosphate. ATP + N-Acetyl-L-glutamate <=> ADP + N-Acetyl-L-glutamate 5-phosphate (R02649, EC 2.7.2.8). Catalysed by acetylglutamate kinase: argB (EQG70_11615).
* Links L-2,4-Diaminobutanoate and 1,3-Diaminopropane. L-2,4-Diaminobutanoate <=> 1,3-Diaminopropane + CO2 (R07650, EC 4.1.1.86). Catalysed by L-2,4-diaminobutyrate decarboxylase: EQG70_16050.
* Uroporphyrinogen I <=> Coproporphyrinogen I. Uroporphyrinogen I <=> Coproporphyrinogen I + 4 CO2 (R04972, EC 4.1.1.37). Catalysed by uroporphyrinogen decarboxylase: hemE.
* Coproporphyrinogen III <=> Coproporphyrin III. Coproporphyrinogen III + 3 Oxygen <=> Coproporphyrin III + 3 Hydrogen peroxide (R04178, EC 1.3.3.15). Catalysed by protoporphyrinogen/coproporphyrinogen III oxidase: EQG70_02115, hemG.
* Protoporphyrin <=> Magnesium protoporphyrin. ATP + Protoporphyrin + Magnesium cation + H2O <=> ADP + Orthophosphate + Magnesium protoporphyrin + 2 H+ (R03877, EC 6.6.1.1). Catalysed by magnesium chelatase subunit I: EQG70_17785.
* Heme <=> Heme O. Heme + H2O + trans,trans-Farnesyl diphosphate <=> Heme O + Diphosphate (R07411, EC 2.5.1.141). Catalysed by heme o synthase: EQG70_10410.
* Heme O <=> Heme A. Heme O + H2O + 2 Acceptor <=> Heme A + 2 Reduced acceptor (R07412, EC 1.17.99.9). Catalysed by heme a synthase: EQG70_10400.
* 3-Phospho-D-glycerate <=> 3-Phospho-D-glyceroyl phosphate. ATP + 3-Phospho-D-glycerate <=> ADP + 3-Phospho-D-glyceroyl phosphate (R01512, EC 2.7.2.3). Catalysed by phosphoglycerate kinase: pgk (EQG70_10465).
* 3-Phospho-D-glycerate <=> 3-Phosphonooxypyruvate. 3-Phospho-D-glycerate + NAD+ <=> 3-Phosphonooxypyruvate + NADH + H+ (R01513, EC 1.1.1.95). Catalysed by D-3-phosphoglycerate dehydrogenase / 2-oxoglutarate reductase: EQG70_14990.
* L-Serine <=> Pyruvate. L-Serine <=> Pyruvate + Ammonia (R00220, EC 4.3.1.17, 4.3.1.19). Catalysed by L-serine dehydratase: EQG70_00245, EQG70_16555; threonine dehydratase: EQG70_13080.
* L-Serine <=> O-Phospho-L-serine. O-Phospho-L-serine + H2O <=> L-Serine + Orthophosphate (R00582, EC 3.1.3.3). Catalysed by phosphoserine phosphatase: serB (EQG70_10225).
* O-Phospho-L-serine <=> 3-Phosphonooxypyruvate. O-Phospho-L-serine + 2-Oxoglutarate <=> 3-Phosphonooxypyruvate + L-Glutamate (R04173, EC 2.6.1.52). Catalysed by phosphoserine aminotransferase: EQG70_13660.
* 2-(2'-Methylthio)ethylmalic acid <=> 3-(2'-Methylthio)ethylmalic acid (R08620, EC 4.2.1.170). Catalysed by 3-isopropylmalate/(R)-2-methylmalate dehydratase large subunit: leuC.
* 2-Oxo-5-methylthiopentanoic acid <=> Homomethionine. 2-Oxo-5-methylthiopentanoic acid + L-Amino acid <=> Homomethionine + 2-Oxo acid (R08622, EC 2.6.1.-). Catalysed by branched-chain amino acid aminotransferase: EQG70_07375.
* L-Homocysteine <=> L-Methionine. 5-Methyltetrahydropteroyltri-L-glutamate + L-Homocysteine <=> Tetrahydropteroyltri-L-glutamate + L-Methionine (R04405, EC 2.1.1.14). Catalysed by 5-methyltetrahydropteroyltriglutamate--homocysteine methyltransferase: EQG70_03290, EQG70_03465, EQG70_03470.
* D-Glycerate <=> 2-Phospho-D-glycerate. D-Glycerate + ATP <=> 2-Phospho-D-glycerate + ADP (R08572, EC 2.7.1.165). Catalysed by glycerate 2-kinase: EQG70_15715, EQG70_16220.
* 2-Phospho-D-glycerate <=> Phosphoenolpyruvate. 2-Phospho-D-glycerate <=> Phosphoenolpyruvate + H2O (R00658, EC 4.2.1.11). Catalysed by enolase 1/2/3: EQG70_13230.
* 2-Phospho-D-glycerate <=> 3-Phospho-D-glycerate (R01518, EC 5.4.2.11). Catalysed by 2,3-bisphosphoglycerate-dependent phosphoglycerate mutase: EQG70_13995.
* Ammonia <=> L-Glutamine. L-Glutamine + H2O <=> L-Glutamate + Ammonia (R00256, EC 3.5.1.2, 6.3.5.5). Catalysed by glutaminase: glsA (EQG70_14205); carbamoyl-phosphate synthase large subunit: EQG70_09425; carbamoyl-phosphate synthase small subunit: EQG70_09420; phosphoribosylformylglycinamidine synthase subunit PurQ / glutaminase: purQ (EQG70_03670).
* L-Proline <=> (S)-1-Pyrroline-5-carboxylate. L-Proline + NAD+ <=> (S)-1-Pyrroline-5-carboxylate + NADH + H+ (R01248, EC 1.5.1.2). Catalysed by pyrroline-5-carboxylate reductase: EQG70_05170.
* L-Proline <=> (S)-1-Pyrroline-5-carboxylate. L-Proline + NADP+ <=> (S)-1-Pyrroline-5-carboxylate + NADPH + H+ (R01251, EC 1.5.1.2). Catalysed by pyrroline-5-carboxylate reductase: EQG70_05170.
* L-Proline <=> (S)-1-Pyrroline-5-carboxylate. L-Proline + Quinone <=> (S)-1-Pyrroline-5-carboxylate + Hydroquinone (R01253, EC 1.5.5.2). Catalysed by RHH-type transcriptional regulator, proline utilization regulon repressor / proline dehydrogenase / delta 1-pyrroline-5-carboxylate dehydrogenase: EQG70_02795, EQG70_03835.
* ATP + Glycerol <=> ADP + sn-Glycerol 3-phosphate (R00847, EC 2.7.1.30). Catalysed by glycerol kinase: glpK (EQG70_09330).
* Links sn-Glycerol 3-phosphate and Glycerol. sn-Glycerol 3-phosphate + H2O <=> Glycerol + Orthophosphate (R00841, EC 3.1.3.21). Catalysed by glycerol-1-phosphatase: EQG70_11505.
* Links Glycerol and Glycerone. Glycerol + NAD+ <=> Glycerone + NADH + H+ (R01034, EC 1.1.1.6). Catalysed by glycerol dehydrogenase: EQG70_06905.
* Links D-Glyceraldehyde and D-Glycerate. D-Glyceraldehyde + NAD+ + H2O <=> D-Glycerate + NADH + H+ (R01752, EC 1.2.1.3). Catalysed by aldehyde dehydrogenase (NAD+): EQG70_08090.
* Links Triacylglycerol and 1,2-Diacyl-sn-glycerol. Triacylglycerol + H2O <=> 1,2-Diacyl-sn-glycerol + Fatty acid (R02250, EC 3.1.1.3). Catalysed by triacylglycerol lipase: EQG70_07440.
* Phosphatidate <=> CDP-diacylglycerol. CTP + Phosphatidate <=> Diphosphate + CDP-diacylglycerol (R01799, EC 2.7.7.41). Catalysed by phosphatidate cytidylyltransferase: EQG70_11955.
* Phosphatidate <=> 1-Acyl-sn-glycerol 3-phosphate. Phosphatidate + CoA <=> 1-Acyl-sn-glycerol 3-phosphate + Acyl-CoA (R02241, EC 2.3.1.51). Catalysed by 1-acyl-sn-glycerol-3-phosphate acyltransferase: EQG70_11315, EQG70_13905.
* 1,2-Diacyl-sn-glycerol <=> Phosphatidate. ATP + 1,2-Diacyl-sn-glycerol <=> ADP + Phosphatidate (R02240, EC 2.7.1.107). Catalysed by diacylglycerol kinase (ATP): EQG70_06995, EQG70_14440.
* Links Triacylglycerol and 1,2-Diacyl-sn-glycerol. Triacylglycerol + CoA <=> 1,2-Diacyl-sn-glycerol + Acyl-CoA (R02251, EC 2.3.1.20). Catalysed by wax synthase / diacylglycerol O-acyltransferase: EQG70_07575.
* ADP <=> ATP. ATP + NDP <=> ADP + Nucleoside triphosphate (R00331, EC 2.7.4.6). Catalysed by nucleoside-diphosphate kinase: EQG70_07995.
* L-Ornithine <=> L-Glutamate 5-semialdehyde. L-Ornithine + 2-Oxoglutarate <=> L-Glutamate 5-semialdehyde + L-Glutamate (R00667, EC 2.6.1.13). Catalysed by ornithine--oxo-acid transaminase: rocD (EQG70_16755).
* L-Glutamate 5-semialdehyde <=> L-Glutamyl 5-phosphate. L-Glutamate 5-semialdehyde + Orthophosphate + NADP+ <=> L-Glutamyl 5-phosphate + NADPH + H+ (R03313, EC 1.2.1.41). Catalysed by glutamate-5-semialdehyde dehydrogenase: EQG70_08050.
* N-Acetyl-L-glutamate 5-semialdehyde <=> N-Acetyl-L-glutamate 5-phosphate. N-Acetyl-L-glutamate 5-semialdehyde + Orthophosphate + NADP+ <=> N-Acetyl-L-glutamate 5-phosphate + NADPH + H+ (R03443, EC 1.2.1.38). Catalysed by N-acetyl-gamma-glutamyl-phosphate reductase: EQG70_11625.
* sn-Glycerol 3-phosphate <=> Glycerone phosphate. sn-Glycerol 3-phosphate + NAD+ <=> Glycerone phosphate + NADH + H+ (R00842, EC 1.1.1.94). Catalysed by glycerol-3-phosphate dehydrogenase (NAD(P)+): EQG70_07505.
* sn-Glycerol 3-phosphate <=> Glycerone phosphate. sn-Glycerol 3-phosphate + NADP+ <=> Glycerone phosphate + NADPH + H+ (R00844, EC 1.1.1.94). Catalysed by glycerol-3-phosphate dehydrogenase (NAD(P)+): EQG70_07505.
* sn-Glycerol 3-phosphate <=> Glycerone phosphate. sn-Glycerol 3-phosphate + FAD <=> Glycerone phosphate + FADH2 (R00848, EC 1.1.5.3). Catalysed by glycerol-3-phosphate dehydrogenase: EQG70_09320.
* D-Ribulose 5-phosphate <=> D-Xylulose 5-phosphate (R01529, EC 5.1.3.1). Catalysed by ribulose-phosphate 3-epimerase: rpe (EQG70_10860).
* 2-Polyprenyl-6-methoxy-1,4-benzoquinone <=> 2-Polyprenyl-3-methyl-6-methoxy-1,4-benzoquinone. 2-Polyprenyl-6-methoxy-1,4-benzoquinone + S-Adenosyl-L-methionine <=> 2-Polyprenyl-3-methyl-6-methoxy-1,4-benzoquinone + S-Adenosyl-L-homocysteine (R08774). Catalysed by demethylmenaquinone methyltransferase / 2-methoxy-6-polyprenyl-1,4-benzoquinol methylase: EQG70_05395.
* D-Fructose 6-phosphate <=> D-Fructose 1,6-bisphosphate. ATP + D-Fructose 6-phosphate <=> ADP + D-Fructose 1,6-bisphosphate (R00756, EC 2.7.1.11). Catalysed by ATP-dependent phosphofructokinase / diphosphate-dependent phosphofructokinase: EQG70_05650.
* D-Fructose 1,6-bisphosphate <=> Glycerone phosphate + D-Glyceraldehyde 3-phosphate (R01068, EC 4.1.2.13). Catalysed by fructose-bisphosphate aldolase, class II: EQG70_03180.
* D-Glyceraldehyde 3-phosphate <=> Glycerone phosphate (R01015, EC 5.3.1.1). Catalysed by triosephosphate isomerase (TIM): EQG70_10460.
* D-Glyceraldehyde 3-phosphate <=> 3-Phospho-D-glyceroyl phosphate. D-Glyceraldehyde 3-phosphate + Orthophosphate + NAD+ <=> 3-Phospho-D-glyceroyl phosphate + NADH + H+ (R01061, EC 1.2.1.12, 1.2.1.59). Catalysed by glyceraldehyde 3-phosphate dehydrogenase (phosphorylating): gap (EQG70_10470), EQG70_14640; glyceraldehyde-3-phosphate dehydrogenase (NAD(P)+) (phosphorylating): EQG70_01390, EQG70_08545.
* D-Glyceraldehyde 3-phosphate <=> 3-Phospho-D-glyceroyl phosphate. D-Glyceraldehyde 3-phosphate + Orthophosphate + NADP+ <=> 3-Phospho-D-glyceroyl phosphate + NADPH + H+ (R01063, EC 1.2.1.59). Catalysed by glyceraldehyde-3-phosphate dehydrogenase (NAD(P)+) (phosphorylating): EQG70_01390, EQG70_08545.
* D-Glyceraldehyde 3-phosphate + D-Fructose 6-phosphate <=> D-Erythrose 4-phosphate + D-Xylulose 5-phosphate. D-Fructose 6-phosphate + D-Glyceraldehyde 3-phosphate <=> D-Erythrose 4-phosphate + D-Xylulose 5-phosphate (R01067, EC 2.2.1.1). Catalysed by transketolase: EQG70_09045, EQG70_09050, EQG70_10415.
* D-Glyceraldehyde 3-phosphate + Sedoheptulose 7-phosphate <=> D-Xylulose 5-phosphate + D-Ribose 5-phosphate. Sedoheptulose 7-phosphate + D-Glyceraldehyde 3-phosphate <=> D-Ribose 5-phosphate + D-Xylulose 5-phosphate (R01641, EC 2.2.1.1). Catalysed by transketolase: EQG70_09045, EQG70_09050, EQG70_10415.
* D-Ribose 5-phosphate <=> 5-Phospho-alpha-D-ribose 1-diphosphate. ATP + D-Ribose 5-phosphate <=> AMP + 5-Phospho-alpha-D-ribose 1-diphosphate (R01049, EC 2.7.6.1). Catalysed by ribose-phosphate pyrophosphokinase: EQG70_12800.
* D-Ribose 5-phosphate <=> D-Ribulose 5-phosphate (R01056, EC 5.3.1.6). Catalysed by ribose 5-phosphate isomerase B: EQG70_07920, EQG70_16765.
* D-Glyceraldehyde 3-phosphate + Sedoheptulose 7-phosphate <=> D-Erythrose 4-phosphate + D-Fructose 6-phosphate. Sedoheptulose 7-phosphate + D-Glyceraldehyde 3-phosphate <=> D-Erythrose 4-phosphate + D-Fructose 6-phosphate (R08575, EC 2.2.1.2). Catalysed by transaldolase: tal (EQG70_10420).
* D-Fructose 6-phosphate <=> D-Fructose 1,6-bisphosphate. D-Fructose 1,6-bisphosphate + H2O <=> D-Fructose 6-phosphate + Orthophosphate (R00762, EC 3.1.3.11). Catalysed by fructose-1,6-bisphosphatase II: glpX (EQG70_13005).
* D-Fructose 6-phosphate <=> D-Fructose 1,6-bisphosphate. Diphosphate + D-Fructose 6-phosphate <=> Orthophosphate + D-Fructose 1,6-bisphosphate (R00764, EC 2.7.1.90). Catalysed by ATP-dependent phosphofructokinase / diphosphate-dependent phosphofructokinase: EQG70_05650.
* L-2-Aminoadipate <=> 2-Oxoadipate. L-2-Aminoadipate + 2-Oxoglutarate <=> 2-Oxoadipate + L-Glutamate (R01939, EC 2.6.1.39). Catalysed by 2-aminoadipate transaminase: EQG70_03250, EQG70_15460.
* 2-Oxoadipate <=> Glutaryl-CoA. 2-Oxoadipate + CoA + NAD+ <=> Glutaryl-CoA + CO2 + NADH + H+ (R01933, EC 1.2.1.-). Catalysed by dihydrolipoyl dehydrogenase: lpdA.
* Glutaryl-CoA <=> Crotonoyl-CoA. Glutaryl-CoA + Electron-transferring flavoprotein <=> Crotonoyl-CoA + Reduced electron-transferring flavoprotein + CO2 (R02488, EC 1.3.8.6). Catalysed by glutaryl-CoA dehydrogenase: EQG70_00335, EQG70_00655, EQG70_00695, EQG70_03160, EQG70_15190.
* Indole <=> L-Tryptophan. L-Serine + Indole <=> L-Tryptophan + H2O (R00674, EC 4.2.1.20). Catalysed by tryptophan synthase alpha chain: EQG70_10765; tryptophan synthase beta chain: trpB.
* Urea <=> Urea-1-carboxylate. ATP + Urea + HCO3- <=> ADP + Orthophosphate + Urea-1-carboxylate (R00774, EC 6.3.4.6). Catalysed by urea/guanidine carboxylase: EQG70_16920.
* Propanoyl-CoA <=> (S)-Methylmalonyl-CoA. ATP + Propanoyl-CoA + HCO3- <=> ADP + Orthophosphate + (S)-Methylmalonyl-CoA (R01859, EC 6.4.1.3). Catalysed by acetyl-CoA/propionyl-CoA/long-chain acyl-CoA carboxylase, biotin carboxylase, biotin carboxyl carrier protein: EQG70_12285, EQG70_16355; propionyl-CoA/long-chain acyl-CoA carboxylase carboxyl transferase subunit: EQG70_12240.
* Prephenate <=> 3-(4-Hydroxyphenyl)pyruvate. Prephenate + NAD+ <=> 3-(4-Hydroxyphenyl)pyruvate + CO2 + NADH + H+ (R01728, EC 1.3.1.12). Catalysed by prephenate dehydrogenase: EQG70_11400.
* Isocitrate <=> Oxalosuccinate. Isocitrate + NADP+ <=> Oxalosuccinate + NADPH + H+ (R01899, EC 1.1.1.42). Catalysed by isocitrate dehydrogenase: EQG70_13385.
* Oxalosuccinate <=> 2-Oxoglutarate. Oxalosuccinate <=> 2-Oxoglutarate + CO2 (R00268, EC 1.1.1.42). Catalysed by isocitrate dehydrogenase: EQG70_13385.
* (S)-Malate <=> Oxaloacetate. (S)-Malate + Quinone <=> Oxaloacetate + Hydroquinone (R00361, EC 1.1.5.4). Catalysed by malate dehydrogenase (quinone): EQG70_07310.
* (S)-Malate <=> Fumarate. (S)-Malate <=> Fumarate + H2O (R01082, EC 4.2.1.2). Catalysed by fumarate hydratase, class II: EQG70_13020.
* D-Glucose 1-phosphate <=> alpha-D-Glucose 6-phosphate (R00959, EC 5.4.2.2). Catalysed by phosphoglucomutase: EQG70_14500.
* alpha-D-Glucose 6-phosphate <=> beta-D-Glucose 6-phosphate (R02739, EC 5.1.3.15, 5.3.1.9). Catalysed by glucose-6-phosphate 1-epimerase: EQG70_04640; glucose-6-phosphate isomerase: EQG70_10425.
* beta-D-Glucose 6-phosphate <=> D-Glucono-1,5-lactone 6-phosphate. beta-D-Glucose 6-phosphate + NADP+ <=> D-Glucono-1,5-lactone 6-phosphate + NADPH + H+ (R02736, EC 1.1.1.363, 1.1.1.49). Catalysed by glucose-6-phosphate 1-dehydrogenase: EQG70_00495, EQG70_10430.
* D-Glucono-1,5-lactone 6-phosphate <=> 6-Phospho-D-gluconate. D-Glucono-1,5-lactone 6-phosphate + H2O <=> 6-Phospho-D-gluconate (R02035, EC 3.1.1.31). Catalysed by 6-phosphogluconolactonase: pgl (EQG70_10440).
* 6-Phospho-D-gluconate <=> D-Ribulose 5-phosphate. 6-Phospho-D-gluconate + NADP+ <=> D-Ribulose 5-phosphate + CO2 + NADPH + H+ (R01528, EC 1.1.1.44). Catalysed by 6-phosphogluconate dehydrogenase: gnd (EQG70_01260), gndA (EQG70_07815), gnd (EQG70_08425).
* 6-Phospho-D-gluconate <=> D-Ribulose 5-phosphate. 6-Phospho-D-gluconate + NAD+ <=> D-Ribulose 5-phosphate + CO2 + NADH + H+ (R10221, EC 1.1.1.343). Catalysed by 6-phosphogluconate dehydrogenase: gnd, gndA.
* beta-D-Glucose 6-phosphate <=> D-Glucono-1,5-lactone 6-phosphate. beta-D-Glucose 6-phosphate + NAD+ <=> D-Glucono-1,5-lactone 6-phosphate + NADH + H+ (R10907, EC 1.1.1.363). Catalysed by glucose-6-phosphate 1-dehydrogenase: EQG70_00495, EQG70_10430.
* alpha-D-Glucose 6-phosphate <=> beta-D-Fructose 6-phosphate (R02740, EC 5.3.1.9). Catalysed by glucose-6-phosphate isomerase: EQG70_10425.
* alpha-D-Glucose 6-phosphate <=> D-Fructose 6-phosphate (R13199, EC 5.3.1.9). Catalysed by glucose-6-phosphate isomerase: EQG70_10425.
* D-Glucose 1-phosphate <=> D-Glucose 6-phosphate (R08639, EC 5.4.2.2). Catalysed by phosphoglucomutase: EQG70_14500.
* D-Gluconic acid <=> 6-Phospho-D-gluconate. ATP + D-Gluconic acid <=> ADP + 6-Phospho-D-gluconate (R01737, EC 2.7.1.12). Catalysed by gluconokinase: EQG70_03535, EQG70_17680.
* D-Glucose 6-phosphate <=> D-Fructose 6-phosphate (R00771, EC 5.3.1.9). Catalysed by glucose-6-phosphate isomerase: EQG70_10425.
* D-Glucose 6-phosphate <=> 1D-myo-Inositol 3-phosphate (R07324, EC 5.5.1.4). Catalysed by myo-inositol-1-phosphate synthase: EQG70_06040.
* 1D-myo-Inositol 3-phosphate <=> myo-Inositol. 1D-myo-Inositol 3-phosphate + H2O <=> myo-Inositol + Orthophosphate (R01187, EC 3.1.3.25). Catalysed by myo-inositol-1(or 4)-monophosphatase: EQG70_12165.
* myo-Inositol <=> 2,4,6/3,5-Pentahydroxycyclohexanone. myo-Inositol + NAD+ <=> 2,4,6/3,5-Pentahydroxycyclohexanone + NADH + H+ (R01183, EC 1.1.1.18). Catalysed by myo-inositol 2-dehydrogenase / D-chiro-inositol 1-dehydrogenase: iolG (EQG70_02240), EQG70_02245, EQG70_10670, EQG70_13500, EQG70_13555.
* Starch <=> D-Glucose 1-phosphate. Starch + Orthophosphate <=> Amylose + D-Glucose 1-phosphate (R02111, EC 2.4.1.1). Catalysed by glycogen phosphorylase: EQG70_13945; 4-alpha-glucanotransferase: malQ (EQG70_04405).
* Starch <=> Maltose + Dextrin. Starch <=> Dextrin + Maltose (R02112, EC 3.2.1.1). Catalysed by maltose alpha-D-glucosyltransferase / alpha-amylase: treS (EQG70_13935).
* Maltodextrin <=> Maltose. Maltodextrin + H2O <=> Maltose (R11262, EC 3.2.1.1). Catalysed by maltose alpha-D-glucosyltransferase / alpha-amylase: treS.
* alpha,alpha-Trehalose <=> D-Glucose. alpha,alpha-Trehalose + Orthophosphate <=> D-Glucose + beta-D-Glucose 1-phosphate (R02727, EC 2.4.1.64). Catalysed by alpha,alpha-trehalose phosphorylase: EQG70_03130.
* L-Homoserine <=> O-Succinyl-L-homoserine. Succinyl-CoA + L-Homoserine <=> CoA + O-Succinyl-L-homoserine (R01777, EC 2.3.1.46). Catalysed by homoserine O-acetyltransferase/O-succinyltransferase: EQG70_12110.
* O-Succinyl-L-homoserine <=> Succinate + L-Cystathionine. O-Succinyl-L-homoserine + L-Cysteine <=> L-Cystathionine + Succinate (R03260, EC 2.5.1.48). Catalysed by cystathionine gamma-synthase: EQG70_14005, EQG70_15325.
* Succinate <=> Succinyl-CoA. ATP + Succinate + CoA <=> ADP + Orthophosphate + Succinyl-CoA (R00405, EC 6.2.1.5). Catalysed by succinyl-CoA synthetase alpha subunit: sucD (EQG70_13595); succinyl-CoA synthetase beta subunit: EQG70_13600.
* Succinate <=> Fumarate. Quinone + Succinate <=> Hydroquinone + Fumarate (R02164, EC 1.3.5.1). Catalysed by succinate dehydrogenase flavoprotein subunit: EQG70_13300; succinate dehydrogenase iron-sulfur subunit: EQG70_03575, EQG70_08825, EQG70_13305; succinate dehydrogenase cytochrome b subunit: EQG70_03580, sdhC (EQG70_13290); succinate dehydrogenase membrane anchor subunit: EQG70_13295.
* L-Threonine <=> Glycine. L-Threonine <=> Glycine + Acetaldehyde (R00751, EC 4.1.2.48). Catalysed by threonine aldolase: EQG70_00870, EQG70_02780.
* L-Threonine <=> 2-Oxobutanoate. L-Threonine <=> 2-Oxobutanoate + Ammonia (R00996, EC 4.3.1.19). Catalysed by threonine dehydratase: EQG70_13080.
* Zeaxanthin <=> Zeaxanthin diglucoside. Zeaxanthin + 2 UDP-glucose <=> Zeaxanthin diglucoside + 2 UDP (R07574, EC 2.4.1.276). Catalysed by zeaxanthin glucosyltransferase: EQG70_10530.
* Penicillin <=> Penicilloic acid. Penicillin + H2O <=> Penicilloic acid (R06363, EC 3.5.2.6). Catalysed by beta-lactamase class A: EQG70_17755.
* Fe-coproporphyrin III <=> Coproporphyrin III. Fe-coproporphyrin III + 2 H+ <=> Coproporphyrin III + Fe2+ (R11329, EC 4.99.1.9). Catalysed by protoporphyrin/coproporphyrin ferrochelatase: EQG70_06550.
* Aminofructose 6-phosphate <=> Iminoerythrose 4-phosphate. Aminofructose 6-phosphate + D-Ribose 5-phosphate <=> Iminoerythrose 4-phosphate + Sedoheptulose 7-phosphate (R06590, EC 2.2.1.1). Catalysed by transketolase: EQG70_09045, EQG70_09050, EQG70_10415.
* AMP <=> ADP. ATP + AMP <=> 2 ADP (R00127, EC 2.7.4.3). Catalysed by adenylate kinase: EQG70_05910.
* IMP <=> 1-(5'-Phosphoribosyl)-5-formamido-4-imidazolecarboxamide. IMP + H2O <=> 1-(5'-Phosphoribosyl)-5-formamido-4-imidazolecarboxamide (R01127, EC 3.5.4.10). Catalysed by phosphoribosylaminoimidazolecarboxamide formyltransferase / IMP cyclohydrolase: purH (EQG70_13390).
* IMP <=> Xanthosine 5'-phosphate. IMP + NAD+ + H2O <=> Xanthosine 5'-phosphate + NADH + H+ (R01130, EC 1.1.1.205). Catalysed by IMP dehydrogenase: guaB (EQG70_06140), EQG70_06145.
* Xanthosine 5'-phosphate <=> Xanthine. Xanthosine 5'-phosphate + Diphosphate <=> Xanthine + 5-Phospho-alpha-D-ribose 1-diphosphate (R02142, EC 2.4.2.8). Catalysed by hypoxanthine phosphoribosyltransferase: hpt (EQG70_14360).
* Xanthosine 5'-phosphate <=> Xanthosine. Xanthosine 5'-phosphate + H2O <=> Xanthosine + Orthophosphate (R02719, EC 3.1.3.5). Catalysed by 5'-nucleotidase: EQG70_14090, EQG70_14095; 5'-nucleotidase: EQG70_09020.
* Xanthosine <=> Xanthine. Xanthosine + Orthophosphate <=> Xanthine + alpha-D-Ribose 1-phosphate (R02297, EC 2.4.2.1). Catalysed by purine-nucleoside phosphorylase: EQG70_12335.
* L-Asparagine <=> L-Aspartate. L-Asparagine + H2O <=> L-Aspartate + Ammonia (R00485, EC 3.5.1.1). Catalysed by L-asparaginase: EQG70_16960.
* Sulfate <=> Adenylyl sulfate. ATP + Sulfate <=> Diphosphate + Adenylyl sulfate (R00529, EC 2.7.7.4). Catalysed by sulfate adenylyltransferase subunit 1: EQG70_02990; sulfate adenylyltransferase subunit 2: cysD (EQG70_02985).
* L-Asparagine <=> L-Aspartate. ATP + L-Aspartate + L-Glutamine + H2O <=> AMP + Diphosphate + L-Asparagine + L-Glutamate (R00578, EC 6.3.5.4). Catalysed by asparagine synthase (glutamine-hydrolysing): EQG70_00545.
* (S)-Lactate <=> Pyruvate. (S)-Lactate + NAD+ <=> Pyruvate + NADH + H+ (R00703, EC 1.1.1.27). Catalysed by L-lactate dehydrogenase: EQG70_05310.
* Ethanol <=> Acetaldehyde. Ethanol + NADP+ <=> Acetaldehyde + NADPH + H+ (R00746, EC 1.1.1.2). Catalysed by alcohol dehydrogenase (NADP+): EQG70_02330, EQG70_04400, EQG70_07605.
* Ethanol <=> Acetaldehyde. Ethanol + NAD+ <=> Acetaldehyde + NADH + H+ (R00754, EC 1.1.1.1). Catalysed by alcohol dehydrogenase, propanol-preferring: adhP (EQG70_12275), EQG70_16005.
* 5-Phosphoribosylamine <=> 5-Phospho-alpha-D-ribose 1-diphosphate. 5-Phosphoribosylamine + Diphosphate + L-Glutamate <=> L-Glutamine + 5-Phospho-alpha-D-ribose 1-diphosphate + H2O (R01072, EC 2.4.2.14). Catalysed by amidophosphoribosyltransferase: EQG70_04760.
* L-Leucine <=> 4-Methyl-2-oxopentanoate. L-Leucine + 2-Oxoglutarate <=> 4-Methyl-2-oxopentanoate + L-Glutamate (R01090, EC 2.6.1.42). Catalysed by branched-chain amino acid aminotransferase: EQG70_07375.
* Butanoyl-CoA <=> Crotonoyl-CoA. Butanoyl-CoA + FAD <=> FADH2 + Crotonoyl-CoA (R01175, EC 1.3.3.6). Catalysed by acyl-CoA oxidase: EQG70_12195.
* alpha-D-Glucose <=> beta-D-Glucose (R01602, EC 5.1.3.3). Catalysed by aldose 1-epimerase: EQG70_16810.
* beta-D-Glucose <=> beta-D-Glucose 6-phosphate. Polyphosphate + beta-D-Glucose <=> Polyphosphate + beta-D-Glucose 6-phosphate (R02187, EC 2.7.1.63). Catalysed by polyphosphate glucokinase: EQG70_01095, EQG70_04700, EQG70_11160.
* Apo-[acyl-carrier protein] <=> Acyl-carrier protein. CoA + Apo-[acyl-carrier protein] <=> Adenosine 3',5'-bisphosphate + Acyl-carrier protein (R01625, EC 2.7.8.7). Catalysed by holo-[acyl-carrier protein] synthase: EQG70_06005.
* alpha-D-Glucose <=> alpha-D-Glucose 6-phosphate. Polyphosphate + alpha-D-Glucose <=> Polyphosphate + alpha-D-Glucose 6-phosphate (R02189, EC 2.7.1.63). Catalysed by polyphosphate glucokinase: EQG70_01095, EQG70_04700, EQG70_11160.
* N-Acetylornithine <=> N-Acetyl-L-glutamate 5-semialdehyde. N-Acetylornithine + 2-Oxoglutarate <=> N-Acetyl-L-glutamate 5-semialdehyde + L-Glutamate (R02283, EC 2.6.1.11). Catalysed by acetylornithine/N-succinyldiaminopimelate aminotransferase: EQG70_11610.
* Prunasin <=> Mandelonitrile. Prunasin + H2O <=> Mandelonitrile + D-Glucose (R02558, EC 3.2.1.21). Catalysed by beta-glucosidase: EQG70_02455; beta-glucosidase: EQG70_14665.
* Long-chain acyl-CoA <=> Long-chain alcohol. Long-chain acyl-CoA + 2 NADPH + 2 H+ <=> Long-chain alcohol + 2 NADP+ + CoA (R10104, EC 1.2.1.84). Catalysed by alcohol-forming fatty acyl-CoA reductase: EQG70_13895.
* Long-chain alcohol <=> Wax ester. Long-chain acyl-CoA + Long-chain alcohol <=> CoA + Wax ester (R13459, EC 2.3.1.75). Catalysed by wax synthase / diacylglycerol O-acyltransferase: EQG70_07575.
* Prunasin <=> Amygdalin. Prunasin + D-Glucose <=> Amygdalin + H2O (R02985, EC 3.2.1.21). Catalysed by beta-glucosidase: EQG70_02455; beta-glucosidase: EQG70_14665.
* (S)-3-Hydroxybutanoyl-CoA <=> Crotonoyl-CoA. (S)-3-Hydroxybutanoyl-CoA <=> Crotonoyl-CoA + H2O (R03026, EC 4.2.1.150, 4.2.1.17). Catalysed by enoyl-CoA hydratase: EQG70_03125; short-chain-enoyl-CoA hydratase: EQG70_00675, EQG70_03415.
* (S)-2-Methylbutanoyl-CoA <=> 2-Methylbut-2-enoyl-CoA. (S)-2-Methylbutanoyl-CoA + Acceptor <=> 2-Methylbut-2-enoyl-CoA + Reduced acceptor (R03172, EC 1.3.8.5). Catalysed by short-chain 2-methylacyl-CoA dehydrogenase: EQG70_16480.
* Links (S)-2-Methylbutanoyl-CoA and CoA. (S)-2-Methylbutanoyl-CoA + Enzyme N6-(dihydrolipoyl)lysine <=> CoA + [Dihydrolipoyllysine-residue (2-methylpropanoyl)transferase] S-(2-methylbutanoyl)dihydrolipoyllysine (R03174, EC 2.3.1.168). Catalysed by 2-oxoisovalerate dehydrogenase E2 component (dihydrolipoyl transacylase): EQG70_04280, EQG70_15350.
* 5-Phosphoribosylamine <=> 5'-Phosphoribosylglycinamide. ATP + 5-Phosphoribosylamine + Glycine <=> ADP + Orthophosphate + 5'-Phosphoribosylglycinamide (R04144, EC 6.3.4.13). Catalysed by phosphoribosylamine---glycine ligase: purD (EQG70_04780).
* 5'-Phosphoribosylglycinamide <=> 5'-Phosphoribosyl-N-formylglycinamide. 10-Formyltetrahydrofolate + 5'-Phosphoribosylglycinamide <=> Tetrahydrofolate + 5'-Phosphoribosyl-N-formylglycinamide (R04325, EC 2.1.2.2). Catalysed by phosphoribosylglycinamide formyltransferase 1: EQG70_13395.
* 5'-Phosphoribosyl-N-formylglycinamide <=> 2-(Formamido)-N1-(5'-phosphoribosyl)acetamidine. ATP + 5'-Phosphoribosyl-N-formylglycinamide + L-Glutamine + H2O <=> ADP + Orthophosphate + 2-(Formamido)-N1-(5'-phosphoribosyl)acetamidine + L-Glutamate (R04463, EC 6.3.5.3). Catalysed by phosphoribosylformylglycinamidine synthase subunit PurS: purS (EQG70_03675); phosphoribosylformylglycinamidine synthase subunit PurQ / glutaminase: purQ; phosphoribosylformylglycinamidine synthase subunit PurL: purL (EQG70_03665).
* 2-(Formamido)-N1-(5'-phosphoribosyl)acetamidine <=> Aminoimidazole ribotide. ATP + 2-(Formamido)-N1-(5'-phosphoribosyl)acetamidine <=> ADP + Orthophosphate + Aminoimidazole ribotide (R04208, EC 6.3.3.1). Catalysed by phosphoribosylformylglycinamidine cyclo-ligase: EQG70_04755.
* Aminoimidazole ribotide <=> 5-Carboxyamino-1-(5-phospho-D-ribosyl)imidazole. ATP + Aminoimidazole ribotide + HCO3- <=> ADP + Orthophosphate + 5-Carboxyamino-1-(5-phospho-D-ribosyl)imidazole (R07404, EC 6.3.4.18). Catalysed by 5-(carboxyamino)imidazole ribonucleotide synthase: EQG70_12980.
* 5-Carboxyamino-1-(5-phospho-D-ribosyl)imidazole <=> 1-(5-Phospho-D-ribosyl)-5-amino-4-imidazolecarboxylate (R07405, EC 5.4.99.18). Catalysed by 5-(carboxyamino)imidazole ribonucleotide mutase: purE (EQG70_12985).
* 1-(5-Phospho-D-ribosyl)-5-amino-4-imidazolecarboxylate <=> 1-(5'-Phosphoribosyl)-5-amino-4-(N-succinocarboxamide)-imidazole. ATP + 1-(5-Phospho-D-ribosyl)-5-amino-4-imidazolecarboxylate + L-Aspartate <=> ADP + Orthophosphate + 1-(5'-Phosphoribosyl)-5-amino-4-(N-succinocarboxamide)-imidazole (R04591, EC 6.3.2.6). Catalysed by phosphoribosylaminoimidazole-succinocarboxamide synthase: EQG70_04785.
* 1-(5'-Phosphoribosyl)-5-amino-4-(N-succinocarboxamide)-imidazole <=> 1-(5'-Phosphoribosyl)-5-amino-4-imidazolecarboxamide. 1-(5'-Phosphoribosyl)-5-amino-4-(N-succinocarboxamide)-imidazole <=> Fumarate + 1-(5'-Phosphoribosyl)-5-amino-4-imidazolecarboxamide (R04559, EC 4.3.2.2). Catalysed by adenylosuccinate lyase: EQG70_04260.
* 1-(5'-Phosphoribosyl)-5-amino-4-imidazolecarboxamide <=> 1-(5'-Phosphoribosyl)-5-formamido-4-imidazolecarboxamide. 10-Formyltetrahydrofolate + 1-(5'-Phosphoribosyl)-5-amino-4-imidazolecarboxamide <=> Tetrahydrofolate + 1-(5'-Phosphoribosyl)-5-formamido-4-imidazolecarboxamide (R04560, EC 2.1.2.3). Catalysed by phosphoribosylaminoimidazolecarboxamide formyltransferase / IMP cyclohydrolase: purH.
* (2S,3S)-3-Hydroxy-2-methylbutanoyl-CoA <=> 2-Methylbut-2-enoyl-CoA. (2S,3S)-3-Hydroxy-2-methylbutanoyl-CoA <=> 2-Methylbut-2-enoyl-CoA + H2O (R04204, EC 4.2.1.17). Catalysed by enoyl-CoA hydratase: EQG70_03125.
* 2-Octaprenyl-6-methoxy-1,4-benzoquinone <=> 2-Octaprenyl-3-methyl-6-methoxy-1,4-benzoquinone. 2-Octaprenyl-6-methoxy-1,4-benzoquinone + S-Adenosyl-L-methionine <=> 2-Octaprenyl-3-methyl-6-methoxy-1,4-benzoquinone + S-Adenosyl-L-homocysteine (R04990). Catalysed by demethylmenaquinone methyltransferase / 2-methoxy-6-polyprenyl-1,4-benzoquinol methylase: EQG70_05395.
* Very-long-chain acyl-CoA <=> Very-long-chain alpha-carboxyacyl-CoA. ATP + Very-long-chain acyl-CoA + HCO3- <=> ADP + Orthophosphate + Very-long-chain alpha-carboxyacyl-CoA (R13256, EC 6.4.1.-). Catalysed by acetyl-CoA/propionyl-CoA/long-chain acyl-CoA carboxylase, biotin carboxylase, biotin carboxyl carrier protein: EQG70_12285, EQG70_16355; propionyl-CoA/long-chain acyl-CoA carboxylase carboxyl transferase subunit: EQG70_12240.
* UDP-glucose <=> D-Glucose 1-phosphate. UTP + D-Glucose 1-phosphate <=> Diphosphate + UDP-glucose (R00289, EC 2.7.7.9). Catalysed by UTP--glucose-1-phosphate uridylyltransferase: galU (EQG70_06190).
* D-Fructose <=> D-Fructose 6-phosphate. ATP + D-Fructose <=> ADP + D-Fructose 6-phosphate (R00760, EC 2.7.1.4). Catalysed by fructokinase: EQG70_14630.
* Sucrose <=> D-Fructose. Sucrose + H2O <=> D-Fructose + D-Glucose (R00801, EC 3.2.1.20, 3.2.1.26). Catalysed by alpha-glucosidase: EQG70_03055, EQG70_16675; beta-fructofuranosidase: EQG70_16720.
* UDP-glucose <=> alpha,alpha'-Trehalose 6-phosphate. UDP-glucose + alpha-D-Glucose 6-phosphate <=> UDP + alpha,alpha'-Trehalose 6-phosphate (R02737, EC 2.4.1.15). Catalysed by trehalose 6-phosphate synthase: EQG70_13860.
* alpha,alpha'-Trehalose 6-phosphate <=> alpha,alpha-Trehalose. alpha,alpha'-Trehalose 6-phosphate + H2O <=> alpha,alpha-Trehalose + Orthophosphate (R02778, EC 3.1.3.12). Catalysed by trehalose 6-phosphate phosphatase: otsB (EQG70_13865).
* Links UDP-glucose and UDP-6-sulfoquinovose. UDP-glucose + Sulfite <=> UDP-6-sulfoquinovose + H2O (R05775, EC 3.13.1.1). Catalysed by UDP-sulfoquinovose synthase: EQG70_15940.
* (S)-3-Methyl-2-oxopentanoic acid + Enzyme N6-(lipoyl)lysine <=> [Dihydrolipoyllysine-residue (2-methylpropanoyl)transferase] S-(2-methylbutanoyl)dihydrolipoyllysine + CO2 (R04225, EC 1.2.4.4). Catalysed by 2-oxoisovalerate dehydrogenase E1 component subunit alpha: EQG70_04270, EQG70_15340; 2-oxoisovalerate dehydrogenase E1 component subunit beta: EQG70_04275, EQG70_15345.
* Enzyme N6-(dihydrolipoyl)lysine + NAD+ <=> Enzyme N6-(lipoyl)lysine + NADH + H+ (R07618, EC 1.8.1.4). Catalysed by dihydrolipoyl dehydrogenase: lpdA.

The pathway described above: Biosynthesis of secondary metabolites - Kocuria rosea
KEGG pathway krs01110

Modules complete in this genome:
* Valine/isoleucine biosynthesis, pyruvate => valine / 2-oxobutanoate => isoleucine (M00019)
* Cysteine biosynthesis, serine => cysteine (M00021)
* C10-C20 isoprenoid biosynthesis, bacteria (M00364)
* C10-C20 isoprenoid biosynthesis, archaea (M00365)
* Histidine biosynthesis, PRPP => histidine (M00026)
* Glyoxylate cycle (M00012)
* Threonine biosynthesis, aspartate => homoserine => threonine (M00018)
* Leucine biosynthesis, 2-oxoisovalerate => 2-oxoisocaproate (M00432)
